ecoli_k12-draft (kshitijtandon/fisabio-gapseq-workshop): succinate to plastoquinol oxidase
Organism: an organism or community that the file does not name
6 reactions and 6 genes.

1. fumarate reductase, EC 1.3.5.1
   Fumarate + Menaquinol 8 → Succinate + Menaquinone 8  (cytosol)
   Genes: (NP_415251.1 or NP_415252.1 or NP_418578.1) and NP_418575.1 and NP_418576.1

2. fumarate reductase complex (i.e. FRD, involved in anaerobic respiration, repressed in aerobic respiration), EC 1.3.5.1
   Succinate + Ubiquinone-8 → Fumarate + Ubiquinol-8  (cytosol)
   Genes: (NP_415251.1 or NP_415252.1 or NP_417069.1 or NP_418578.1) and NP_418575.1 and NP_418576.1

3. fumarate reductase, EC 1.3.5.1
   Fumarate + 2-Demethylmenaquinol 8 → Succinate + 2-Demethylmenaquinone 8  (cytosol)
   Genes: (NP_415251.1 or NP_415252.1 or NP_418578.1) and NP_418575.1 and NP_418576.1

4. Succinic dehydrogenase, EC 1.3.5.1
   Succinate + Ubiquinone-6 → Fumarate + Ubiquinol-6  (cytosol)
   Genes: (NP_415251.1 or NP_415252.1 or NP_417069.1 or NP_418578.1) and NP_418575.1 and NP_418576.1

5. succinate dehydrogenase (menaquinol 7:0 proton), EC 1.3.5.1
   Fumarate [cytosol] + mql7 [extracellular space] ⇌ Succinate [cytosol] + Menaquinone 7 [extracellular space]
   Genes: (NP_415251.1 or NP_415252.1 or NP_418578.1) and NP_418575.1 and NP_418576.1

6. succinate dehydrogenase (methylmenaquinol 7: 0proton), EC 1.3.5.1
   Fumarate [cytosol] + methymenaquinol 7 [extracellular space] → Succinate [cytosol] + methylmenaquinone 7 [extracellular space]
   Genes: (NP_415251.1 or NP_415252.1 or NP_418578.1) and NP_418575.1 and NP_418576.1

Genes: NP_415251.1, NP_415252.1, NP_418578.1, NP_418575.1, NP_418576.1, NP_417069.1